KBase model GCF_000763535.1: Ubiquinone and other terpenoid-quinone biosynthesis
Organism: Vibrio coralliilyticus
19 reactions and 22 genes.
The model file names no subsystems; reactions are grouped by the subsystem or pathway that their identifiers have in BiGG, VMH, KEGG or MetaCyc, so a group may be only a fragment of its pathway.

reaction | equation | compartment | EC | gene rule | PMID
rxn03397_c0 | S-Adenosyl-L-methionine + 2-Octaprenyl-6-methoxy-1,4-benzoquinone -> S-Adenosyl-homocysteine + H+ + 2-Octaprenyl-3-methyl-6-methoxy-1,4-benzoquinone | cytosol | 2.1.1.201 | JV59_RS22215 | -
rxn11946_c0: 3-demethylubiquinone-9 3-o-methyltransferase | S-Adenosyl-L-methionine + 2-Octaprenyl-3-methyl-5-hydroxy-6-methoxy-1,4-benzoquinone <-> S-Adenosyl-homocysteine + H+ + Ubiquinone-8 | cytosol | 2.1.1.64 | JV59_RS06095 | -
rxn03395_c0: S-adenosyl-L-methionine:3-(all-trans-octaprenyl)benzene-1,2-diol 2-O-methyltransferase | S-Adenosyl-L-methionine + 2-Octaprenyl-6-hydroxyphenol <-> S-Adenosyl-homocysteine + H+ + 2-Octaprenyl-6-methoxyphenol | cytosol | 2.1.1.222 | JV59_RS06095 | -
rxn04139_c0: 2-Octaprenyl-3-methyl-6-methoxy-1,4-benzoquinone ,NADPH2:oxygen oxidoreductase | NADPH + O2 + H+ + 2-Octaprenyl-3-methyl-6-methoxy-1,4-benzoquinone -> H2O + NADP + 2-Octaprenyl-3-methyl-5-hydroxy-6-methoxy-1,4-benzoquinone | cytosol | 1.14.13.- | JV59_RS02830 | -
rxn00527_c0: L-Tyrosine:2-oxoglutarate aminotransferase | 2-Oxoglutarate + L-Tyrosine <-> L-Glutamate + p-hydroxyphenylpyruvate | cytosol | 2.6.1.1, 2.6.1.5, 2.6.1.57 | (JV59_RS19800 and JV59_RS21215 and JV59_RS24690 and JV59_RS23510 and JV59_RS10235 and JV59_RS08965) or JV59_RS04690 | -
rxn01827_c0: 4-Hydroxyphenylpyruvate:oxygen oxidoreductase (hydroxylating,decarboxylating) | O2 + p-hydroxyphenylpyruvate <-> CO2 + Homogentisate | cytosol | 1.13.11.27 | JV59_RS08425 | -
rxn00966_c0: chorismate pyruvate-lyase (4-hydroxybenzoate-forming) | Chorismate -> Pyruvate + 4-Hydroxybenzoate | cytosol | 4.1.3.40 | JV59_RS16125 | -
rxn05034_c0: solanesyl-diphosphate:4-hydroxybenzoate nonaprenyltransferase | 4-Hydroxybenzoate + Solanesyl diphosphate <-> PPi + H+ + Nonaprenyl-4-hydroxybenzoate | cytosol | 2.5.1.39 | JV59_RS16130 | -
rxn03893_c0: all-trans-octaprenyl-diphosphate:4-hydroxybenzoate 3-octaprenyltransferase | 4-Hydroxybenzoate + Farnesylfarnesylgeraniol -> PPi + H+ + 3-Octaprenyl-4-hydroxybenzoate | cytosol | 2.5.1.-, 2.5.1.39 | JV59_RS16130 | -
rxn03393_c0: 3-octaprenyl-4-hydroxybenzoate carboxy-lyase | H+ + 3-Octaprenyl-4-hydroxybenzoate -> CO2 + 2-Octaprenylphenol | cytosol | 4.1.1.- | JV59_RS15890 or JV59_RS00610 | -
rxn03394_c0: rxn03394 | NADPH + O2 + H+ + 2-Octaprenylphenol -> H2O + NADP + 2-Octaprenyl-6-hydroxyphenol | cytosol | 1.14.13.- | JV59_RS15580 | -
rxn04674_c0: rxn04674 | S-Adenosyl-L-methionine + Demethylphylloquinone -> S-Adenosyl-homocysteine + H+ + Vitamin K1 | cytosol | 2.1.1.163 | JV59_RS22215 | -
rxn01258_c0: Chorismate hydroxymutase | Chorismate <-> Isochorismate | cytosol | 5.4.4.2, 5.4.99.6 | JV59_RS10230 or JV59_RS10230 | -
rxn11702_c0: 2-succinyl-5-enolpyruvyl-6-hydroxy-3-cyclohexene-1-carboxylate synthase | 2-Oxoglutarate + H+ + Isochorismate -> CO2 + 2-Succinyl-5-enolpyruvyl-6-hydroxy-3-cyclohexene-1-carboxylate | cytosol | 2.2.1.9 | JV59_RS10225 | -
rxn11703_c0: 2-succinyl-6-hydroxy-2,4-cyclohexadiene-1-carboxylate synthase | 2-Succinyl-5-enolpyruvyl-6-hydroxy-3-cyclohexene-1-carboxylate -> Pyruvate + SHCHC | cytosol | 4.2.99.20 | JV59_RS10220 | -
rxn02832_c0: (1R,6R)-6-hydroxy-2-succinylcyclohexa-2,4-diene-1-carboxylate hydrolyase (2-succinylbenzoate-forming) | SHCHC -> H2O + Succinylbenzoate | cytosol | 4.2.1.113 | JV59_RS10210 | -
rxn02831_c0: O-Succinylbenzoate:CoA ligase (AMP-forming) | ATP + CoA + Succinylbenzoate -> PPi + AMP + H+ + Succinylbenzoyl-CoA | cytosol | 6.2.1.26 | JV59_RS10205 | -
rxn02898_c0: O-Succinylbenzoyl-CoA 1,4-dihydroxy-2-naphthoate-lyase | Succinylbenzoyl-CoA -> CoA + 1-4-Dihydroxy-2-naphthoate | cytosol | 4.1.3.36 | JV59_RS10215 | -
rxn05024_c0: 4-(2-carboxyphenyl)-4-oxobutanoyl-CoA dehydratase (cyclizing) | H+ + Succinylbenzoyl-CoA -> H2O + 1,4-Dihydroxy-2-naphthoyl-CoA | cytosol | 4.1.3.36 | JV59_RS10215 | -

Genes: JV59_RS10215, JV59_RS06095, JV59_RS16130, JV59_RS22215, JV59_RS10220, JV59_RS19800, JV59_RS21215, JV59_RS24690, JV59_RS23510, JV59_RS10235, JV59_RS08965, JV59_RS04690, JV59_RS16125, JV59_RS02830, JV59_RS08425, JV59_RS15890, JV59_RS00610, JV59_RS10225, JV59_RS15580, JV59_RS10205, JV59_RS10230, JV59_RS10210